One subsystem of Gut microbiome atlas model msp_0299, a genome-scale metabolic model of [Eubacterium] ramulus (metagenomic species pangenome msp_0299): 5 reactions.
The model file names no subsystems; reactions are grouped by the subsystem or pathway that their identifiers have in BiGG, VMH, KEGG or MetaCyc, so a group may be only a fragment of its pathway.

1. Selenomethionine methanethiol-lyase (deaminating), EC 4.4.1.11
   H2O + Selenomethionine <-> NH3 + 2-Oxobutyrate + Methaneselenol  (cytosol)

2. ATP:sulfate adenylyltransferase, EC 2.7.7.4
   ATP + Selenate <-> PPi + Adenylylselenate  (cytosol)

3. Selenocystathionine L-homocysteine-lyase (deaminating), EC 4.4.1.8
   H2O + Selenocystathionine -> NH3 + Pyruvate + Selenohomocysteine  (cytosol)

4. Hydrogen selenide:NADP+ oxidoreductase, EC 1.8.1.-
   3 NADPH + 3 H+ + Selenite -> 3 H2O + 3 NADP + Selenide  (cytosol)

5. ATP:selenide, water phosphotransferase, EC 2.7.9.3
   H2O + ATP + Selenide <-> Phosphate + AMP + 2 H+ + Selenophosphate  (cytosol)

Subsystem: Selenocompound metabolism